Cardiolipin Biosynthesis CL(i-12:0/i-20:0/i-18:0/i-20:0) (SMP0053876, PW054784)

Organism: Homo sapiens
Category: Disease

Summary
Cardiolipin (CL) is an important component of the inner mitochondrial membrane where it constitutes about 20% of the total lipid composition. It is essential for the optimal function of numerous enzymes that are involved in mitochondrial energy metabolism. (Wikipedia) Cardiolipin biosynthesis occurs mainly in the mitochondria, but there also exists an alternative synthesis route for CDP-diacylglycerol that takes place in the endoplasmic reticulum. This second route may supplement this pathway. All membrane-localized enzymes are coloured dark green in the image. First, dihydroxyacetone phosphate (or glycerone phosphate) from glycolysis is used by the cytosolic enzyme glycerol-3-phosphate dehydrogenase [NAD(+)] to synthesize sn-glycerol 3-phosphate. Second, the mitochondrial outer membrane enzyme glycerol-3-phosphate acyltransferase esterifies an acyl-group to the sn-1 position of sn-glycerol 3-phosphate to form 1-acyl-sn-glycerol 3-phosphate (lysophosphatidic acid or LPA). Third, the enzyme 1-acyl-sn-glycerol-3-phosphate acyltransferase converts LPA into phosphatidic acid (PA or 1,2-diacyl-sn-glycerol 3-phosphate) by esterifying an acyl-group to the sn-2 position of the glycerol backbone. PA is then transferred to the inner mitochondrial membrane to continue cardiolipin synthesis. Fourth, magnesium-dependent phosphatidate cytidylyltransferase catalyzes the conversion of PA into CDP-diacylglycerol. Fifth, CDP-diacylglycerol--glycerol-3-phosphate 3-phosphatidyltransferase synthesizes phosphatidylglycerophosphate (PGP). Sixth, phosphatidylglycerophosphatase and protein-tyrosine phosphatase dephosphorylates PGP to form phosphatidylglycerol (PG). Last, cardiolipin synthase catalyzes the synthesis of cardiolipin by transferring a phosphatidyl group from a second CDP-diacylglycerol to PG. It requires a divalent metal cation cofactor. Newly synthesized cardiolipins undergo remodeling, a process carried out by the enzyme tafazzin. A mutated tafazzin gene disrupts this post-synthetic remodeling and causes Barth syndrome (BTHS), an X-linked human disease (PMID: 16973164). BTHS patients seem to lack acyl specificity and consequently, many potential cardiolipin species can exist (PMID: 16226238).

Proteins
Phosphatidate cytidylyltransferase 2 (CDS2, O95674); Cardiolipin synthase (CRLS1, Q9UJA2); CDP-diacylglycerol--glycerol-3-phosphate 3-phosphatidyltransferase, mitochondrial (PGS1, Q32NB8); Glycerol-3-phosphate acyltransferase 1, mitochondrial (GPAM, Q9HCL2); Glycerol-3-phosphate dehydrogenase [NAD(+)], cytoplasmic (GPD1, P21695); Phosphatidylglycerophosphatase and protein-tyrosine phosphatase 1 (PTPMT1, Q8WUK0); 1-acyl-sn-glycerol-3-phosphate acyltransferase epsilon (AGPAT5, Q9NUQ2)

Metabolites
CDP-DG(i-12:0/i-20:0); CDP-DG(i-18:0/i-20:0); CL(i-12:0/i-20:0/i-18:0/i-20:0); Coenzyme A; Cytidine monophosphate; Cytidine triphosphate; Dihydroxyacetone phosphate; Glycerol 3-phosphate; Hydrogen Ion; Isododecanoyl-CoA; Isoeicosanoyl-CoA; LPA(i-12:0/0:0); NAD; NADH; PA(i-12:0/i-20:0); PG(i-12:0/i-20:0); PGP(i-12:0/i-20:0); Phosphate; Pyrophosphate; Water

Reactions
1. NADH + Dihydroxyacetone phosphate + Hydrogen Ion => NAD + Glycerol 3-phosphate; catalyst: Glycerol-3-phosphate dehydrogenase [NAD(+)], cytoplasmic (GPD1)
2. Isododecanoyl-CoA + Glycerol 3-phosphate => Coenzyme A + LPA(i-12:0/0:0); catalyst: Glycerol-3-phosphate acyltransferase 1, mitochondrial (GPAM)
3. LPA(i-12:0/0:0) + Isoeicosanoyl-CoA => Coenzyme A + PA(i-12:0/i-20:0); catalyst: 1-acyl-sn-glycerol-3-phosphate acyltransferase epsilon (AGPAT5)
4. Cytidine triphosphate + PA(i-12:0/i-20:0) => CDP-DG(i-12:0/i-20:0) + Pyrophosphate; catalyst: Phosphatidate cytidylyltransferase 2 (CDS2); EC 2.7.7.41
5. CDP-DG(i-12:0/i-20:0) + Glycerol 3-phosphate => Cytidine monophosphate + PGP(i-12:0/i-20:0); catalyst: CDP-diacylglycerol--glycerol-3-phosphate 3-phosphatidyltransferase, mitochondrial (PGS1); EC 2.7.8.5
6. Water + PGP(i-12:0/i-20:0) => Phosphate + PG(i-12:0/i-20:0); catalyst: Phosphatidylglycerophosphatase and protein-tyrosine phosphatase 1 (PTPMT1)
7. CDP-DG(i-18:0/i-20:0) + PG(i-12:0/i-20:0) => Cytidine monophosphate + CL(i-12:0/i-20:0/i-18:0/i-20:0); catalyst: Cardiolipin synthase (CRLS1)

Linked pathways
Glycolysis via Dihydroxyacetone phosphate

References
PMID 16678169, PMID 21173190, PMID 22409430, PMID 18238778, PMID 16460752, PMID 24549054, PMID 7772607, PMID 14702039, PMID 17974005